A KEGG organism pathway
Organism: Actinomyces sp. 432 (Prokaryotes > Bacteria > Actinomycetota > Actinomyces)
Projected from a reference pathway through KEGG orthologs, so not all of it need apply to this organism.
Only part of this genome's gene assignments is listed here.

[Reactions]
L-Leucine <=> 4-Methyl-2-oxopentanoate. L-Leucine + 2-Oxoglutarate <=> 4-Methyl-2-oxopentanoate + L-Glutamate (R01090, EC 2.6.1.42). Catalysed by branched-chain amino acid aminotransferase: CWT12_08970.
Enzyme N6-(dihydrolipoyl)lysine => Enzyme N6-(lipoyl)lysine. Enzyme N6-(dihydrolipoyl)lysine + NAD+ <=> Enzyme N6-(lipoyl)lysine + NADH + H+ (R07618, EC 1.8.1.4). Catalysed by dihydrolipoyl dehydrogenase: lpdA (CWT12_06155).
Propanoyl-CoA => (S)-Methylmalonyl-CoA. ATP + Propanoyl-CoA + HCO3- <=> ADP + Orthophosphate + (S)-Methylmalonyl-CoA (R01859, EC 6.4.1.3). Catalysed by propionyl-CoA carboxylase beta subunit: CWT12_05695.
L-Valine <=> 3-Methyl-2-oxobutanoic acid. L-Valine + 2-Oxoglutarate <=> 3-Methyl-2-oxobutanoic acid + L-Glutamate (R01214, EC 2.6.1.42). Catalysed by branched-chain amino acid aminotransferase: CWT12_08970.
2-Methyl-3-oxopropanoate => Propanoyl-CoA. 2-Methyl-3-oxopropanoate + CoA + NAD+ <=> Propanoyl-CoA + CO2 + NADH + H+ (R00922, EC 1.2.1.27). Catalysed by malonate-semialdehyde dehydrogenase (acetylating) / methylmalonate-semialdehyde dehydrogenase: mmsA (CWT12_10025).
L-Isoleucine <=> (S)-3-Methyl-2-oxopentanoic acid. L-Isoleucine + 2-Oxoglutarate <=> (S)-3-Methyl-2-oxopentanoic acid + L-Glutamate (R02199, EC 2.6.1.42). Catalysed by branched-chain amino acid aminotransferase: CWT12_08970.

This pathway is Valine, leucine and isoleucine degradation - Actinomyces sp. 432.
KEGG pathway actz00280
Class: Metabolism > Amino acid metabolism
